Cardiolipin Biosynthesis CL(13:0/16:0/a-17:0/a-25:0) (SMP0269508)

Organism: Mus musculus
Category: Metabolite Pathway / Metabolic

Summary
Cardiolipin (CL) is an important component of the inner mitochondrial membrane where it constitutes about 20% of the total lipid composition. It is essential for the optimal function of numerous enzymes that are involved in mitochondrial energy metabolism (Wikipedia). Cardiolipin biosynthesis occurs mainly in the mitochondria, but there also exists an alternative synthesis route for CDP-diacylglycerol that takes place in the endoplasmic reticulum. This second route may supplement this pathway. All membrane-localized enzymes are coloured dark green in the image. First, dihydroxyacetone phosphate (or glycerone phosphate) from glycolysis is used by the cytosolic enzyme glycerol-3-phosphate dehydrogenase [NAD(+)] to synthesize sn-glycerol 3-phosphate. Second, the mitochondrial outer membrane enzyme glycerol-3-phosphate acyltransferase esterifies an acyl-group to the sn-1 position of sn-glycerol 3-phosphate to form 1-acyl-sn-glycerol 3-phosphate (lysophosphatidic acid or LPA). Third, the enzyme 1-acyl-sn-glycerol-3-phosphate acyltransferase converts LPA into phosphatidic acid (PA or 1,2-diacyl-sn-glycerol 3-phosphate) by esterifying an acyl-group to the sn-2 position of the glycerol backbone. PA is then transferred to the inner mitochondrial membrane to continue cardiolipin synthesis. Fourth, magnesium-dependent phosphatidate cytidylyltransferase catalyzes the conversion of PA into CDP-diacylglycerol. Fifth, CDP-diacylglycerol--glycerol-3-phosphate 3-phosphatidyltransferase synthesizes phosphatidylglycerophosphate (PGP). Sixth, phosphatidylglycerophosphatase and protein-tyrosine phosphatase dephosphorylates PGP to form phosphatidylglycerol (PG). Last, cardiolipin synthase catalyzes the synthesis of cardiolipin by transferring a phosphatidyl group from a second CDP-diacylglycerol to PG. It requires a divalent metal cation cofactor.

References
PMID 3027100, PMID 3755721, PMID 3015943, PMID 1721057, PMID 16682971, PMID 16141072